Reactions with no subsystem in Yarrowia lipolytica CLIB122
Subsystem of blankName (bioengtaltech/eciYali5-GEM), a genome-scale metabolic model of Yarrowia lipolytica CLIB122. It holds 80 reactions and 35 genes.

reaction | equation | compartment | EC | gene rule | PMID
1028: taurcholate via ABC system | ATP [cytoplasm] + H2O [cytoplasm] + taurocholic acid [cytoplasm] => H+_p+1 [cytoplasm] + ADP [cytoplasm] + phosphate [cytoplasm] + taurocholic acid [vacuole] | several | - | YALI0E14234g | - Closed in the default model.
1603: 4-amino-5-hydroxymethyl-2-methylpyrimidine synthetase | 2 H+_p+1 + 5'-phosphoribosyl-5-aminoimidazole => glycolaldehyde + phosphate + 4-amino-5-hydroxymethyl-2-methylpyrimidine | cytoplasm | - | - | -
1722: ATP deamination | H+_p+1 + ATP + H2O => ammonium + ITP | cytoplasm | - | - | -
1723: dATP deamination | H+_p+1 + H2O + dATP => ammonium + dITP | cytoplasm | - | - | -
1724: ADP deamination | H+_p+1 + ADP + H2O => ammonium + IDP | cytoplasm | - | - | -
1725: dADP deamination | H+_p+1 + H2O + dADP => ammonium + dIDP | cytoplasm | - | - | -
1872: L-2-amino-3-oxobutanoate decarboxylation (spontaneous) | H+_p+1 + L-2-amino-3-oxobutanoate => aminoacetone + carbon dioxide | cytoplasm | - | - | -
2070: thiazole phosphate synthesis (ribose 5-phosphate) | H+_p+1 + L-glycine + L-cysteine + O-acetyl-L-homoserine + ribose-5-phosphate => pyruvate + gamma-aminobutyrate + acetate + 3 H2O + ammonium + 4-methyl-5-(2-phosphonooxyethyl)thiazole + carbon dioxide | cytoplasm | - | - | -
2071: thiazole phosphate synthesis (xylulose 5-phosphate) | H+_p+1 + L-glycine + L-cysteine + O-acetyl-L-homoserine + D-xylulose 5-phosphate => pyruvate + gamma-aminobutyrate + acetate + 3 H2O + ammonium + 4-methyl-5-(2-phosphonooxyethyl)thiazole + carbon dioxide | cytoplasm | - | - | -
2115: alcohol dehydrogenase, (acetaldehyde to ethanol) | H+_p+1 + NADH + acetaldehyde => NAD + ethanol | cytoplasm | - | YALI0A16379g | -
1032: thiamin diphosphatase | 2 H2O + TDP => 2 phosphate + H+_p+1 + thiamine | extracellular | - | YALI0C06930g | -
1068: UDP-glucose:ergosterol glucosyltransferase | UDP-D-glucose + ergosterol => H+_p+1 + ergosterol 3-beta-D-glucoside + UDP | cytoplasm | - | YALI0D18403g | -
1073: UMP kinase | UMP + ATP <=> UDP + ADP | nucleus | - | YALI0F09339g | -
1080: uridylate kinase (dUMP) | dUMP + ATP <=> dUDP + ADP | nucleus | - | YALI0F09339g | -
1623: 5-formethyltetrahydrofolate cyclo-ligase | ATP + 5-formyltetrahydrofolic acid => ADP + phosphate + 5,10-methenyl-THF | mitochondrion | - | - | -
1624: 5-formyltetrahydrofolate:10-formyltetrahydrofolate isomerase | ATP + 5-formyltetrahydrofolic acid + H2O => H+_p+1 + ADP + phosphate + 10-formyl-THF | cytoplasm | - | - | -
1682: cholestenol delta-isomerase, lumped reaction | oxygen + S-adenosyl-L-methionine + zymosterol => H+_p+1 + S-adenosyl-L-homocysteine + 2 H2O + ergosta-5,7,22,24(28)-tetraen-3beta-ol | cytoplasm | - | - | - Closed in the default model.
1685: chorismate pyruvate lyase | chorismate => pyruvate + 4-hydroxybenzoate | cytoplasm | - | - | -
1690: CMP nucleosidase | H2O + CMP => cytosine + ribose-5-phosphate | cytoplasm | - | - | -
1095: yUMP synthetase | uracil + ribose-5-phosphate <=> pseudouridine 5'-phosphate + H2O | cytoplasm | - | YALI0F18216g or YALI0D25234g or YALI0C12749g | -
1739: diamine transaminase | acetyl-CoA + spermine => H+_p+1 + coenzyme A + N(1)-acetylspermine | cytoplasm | - | - | -
936: poylamine oxidase | oxygen + H2O + N(1)-acetylspermine => 3-aminopropanal + hydrogen peroxide + N(1)-acetylspermidine | cytoplasm | - | YALI0B23430g | -
929: polyamine oxidase | oxygen + H2O + N(1)-acetylspermidine => 3-aminopropanal + hydrogen peroxide + N-acetylputrescine | cytoplasm | - | YALI0B23430g | -
1744: dihydroneopterin triphosphate pyrophosphatase | 7,8-dihydroneopterin 3'-triphosphate + H2O => H+_p+1 + diphosphate + 7,8-dihydroneopterin 3'-phosphate | cytoplasm | - | - | -
1797: fructose-1-phosphate kinase | ATP + D-fructose 1-phosphate => H+_p+1 + ADP + D-fructose 1,6-bisphosphate | cytoplasm | - | - | -
1821: guanosine kinase | ATP + guanosine => H+_p+1 + ADP + GMP | cytoplasm | - | - | -
xRNA: RNA pseudoreaction | 0.059363 UMP + 0.055401 AMP + 0.050871 GMP + 0.05721 CMP => RNA | cytoplasm | - | - | -
xBIOMASS: biomass pseudoreaction | 24.3031 ATP + protein + lipids + carbohydrate + DNA + RNA + ion + 24.3031 H2O => 24.3031 H+_p+1 + biomass + 24.3031 ADP + 24.3031 phosphate | cytoplasm | - | - | -
1850: insosine kinase | ATP + inosine => H+_p+1 + ADP + IMP | cytoplasm | - | - | -
1871: L-1-pyrroline-3-hydroxy-5-carboxylate spontaneous conversion to L-4-hydroxyglutamate semialdehyde | H2O + H+_p+1 + 1-pyrroline-3-hydroxy-5-carboxylic acid => L-4-hydroxyglutamic semialdehyde | mitochondrion | - | - | -
1975: nucleoside-triphosphatase (dGTP) | H2O + dGTP => H+_p+1 + phosphate + dGDP | cytoplasm | - | - | -
1974: nucleoside-diphosphatase (dGDP) | H2O + dGDP => H+_p+1 + phosphate + dGMP | cytoplasm | - | - | -
xDNA: DNA pseudoreaction | 0.010436 dCMP + 0.009226 dGMP + 0.010353 dTMP + 0.01007 dAMP => DNA | cytoplasm | - | - | -
1997: panthetheine-phosphate adenylyltransferase | pantetheine 4'-phosphate + H+_p+1 + ATP => diphosphate + 3'-dephospho-CoA | mitochondrion | - | - | -
2025: pyridoxal kinase | ATP + pyridoxal => H+_p+1 + ADP + pyridoxal 5'-phosphate | cytoplasm | - | - | -
2030: pyrimidine phosphatase | H2O + 5-amino-6-(5-phosphoribitylamino)uracil => phosphate + 5-amino-6-(D-ribitylamino)uracil | cytoplasm | - | - | -
2031: pyrimidine-nucleoside phosphorylase (uracil) | uridine + phosphate <=> uracil + alpha-D-ribose 1-phosphate | cytoplasm | - | - | -
2069: thiamine-phosphate kinase | ATP + TMP => ADP + TDP | cytoplasm | - | - | -
2074: thymidine kinase (ATP:thymidine) | ATP + thymidine => H+_p+1 + ADP + dTMP | cytoplasm | - | - | -
2114: spontaneous 2-amino-3-carboxymuconate-6-semialdehyde to quinolinate | 2-amino-3-carboxymuconate-6-semialdehyde => H2O + quinolinate | cytoplasm | - | - | -
2126: sedoheptulose bisphosphatase | sedoheptulose 1,7-bisphosphate => phosphate + sedoheptulose 7-phosphate | cytoplasm | - | YALI0D09229g | -
2305: cis-aconitate(3-) to isocitrate | H2O + cis-aconitate <=> isocitrate | cytoplasm | - | YALI0D09361g or YALI0E14949g | - Closed in the default model.
2512g: DAG kinase | diglyceride + CTP => CDP + H+_p+1 + phosphatidate | endoplasmic reticulum membrane | - | YALI0F19052g | -
3240g: lysoPA phosphatase, cytoplasm | 1-acyl-sn-glycerol 3-phosphate + H2O => 1-monoglyceride + phosphate | cytoplasm | - | YALI0F26785g | -
3244g: lysoPA phosphatase, vacuolar membrane | H2O + 1-acyl-sn-glycerol 3-phosphate => phosphate + 1-monoglyceride | vacuolar membrane | - | YALI0B14531g | -
3248g: lysoPA phosphatase, Golgi membrane | H2O + 1-acyl-sn-glycerol 3-phosphate => phosphate + 1-monoglyceride | Golgi membrane | - | YALI0B14531g | -
3316g: PC phospholipase A2, lipid particle | H2O + phosphatidylcholine => H+_p+1 + fatty acid + 1-acylglycerophosphocholine | lipid particle | - | YALI0F10010g | -
3340g: PA kinase, vacuolar membrane | ATP + phosphatidate <=> 1,2-diacylglycerol 3-diphosphate + ADP | vacuolar membrane | - | - | -
4039: succinyl-CoA:acetate CoA transferase | succinyl-CoA + acetate <=> acetyl-CoA + succinate | mitochondrion | - | YALI0E30965g | -
4045: uridine hydrolase | uridine + H2O => uracil + D-ribose | cytoplasm | - | YALI0F03597g | -
679: L-asparaginase | L-asparagine + H2O <=> L-aspartate + ammonium | cytoplasm | - | - | -
719: malic enzyme (NADP) | NADP(+) + (S)-malate => pyruvate + NADPH + carbon dioxide | mitochondrion | - | YALI0E18634g | -
764: NAD diphosphatase | NAD + H2O => 2 H+_p+1 + AMP + NMN | peroxisome | - | YALI0F08283g | -
769: NAD synthase | ATP + H2O + deamido-NAD(+) + L-glutamine => AMP + diphosphate + H+_p+1 + NAD + L-glutamate | nucleus | - | YALI0A20108g | -
784: nicotinamide-nucleotide adenylyltransferase | ATP + H+_p+1 + NMN => diphosphate + NAD | nucleus | - | YALI0E25652g | -
791: nucleoside diphosphatase | H2O + UDP => H+_p+1 + phosphate + UMP | Golgi | - | YALI0C17941g | -
810: nucleoside-diphosphatase (GDP), Golgi | GDP + H2O => H+_p+1 + phosphate + GMP | Golgi | - | YALI0C17941g | -
8u: 1-acyl-sn-gylcerol-3-phosphate acyltransferase | acyl-CoA + 1-acyl-sn-glycerol 3-phosphate => coenzyme A + phosphatidate | endoplasmic reticulum membrane | - | YALI0E18964g or YALI0F19514g | -
937: poylamine oxidase | oxygen + H2O + spermine => 3-aminopropanal + hydrogen peroxide + spermidine | cytoplasm | - | YALI0B23430g | -
2050: spermidine acetyltransferase | spermidine + acetyl-CoA => H+_p+1 + coenzyme A + N(1)-acetylspermidine | cytoplasm | - | - | -
964: reduced glutathione via ABC system | ATP [cytoplasm] + H2O [cytoplasm] + glutathione [cytoplasm] => H+_p+1 [cytoplasm] + ADP [cytoplasm] + phosphate [cytoplasm] + glutathione [vacuole] | several | - | YALI0E25069g or YALI0F12089g | - Closed in the default model.
975: ribonucleotide reductase | ADP + TRX1 => H2O + dADP + TRX1-disulphide | nucleus | - | YALI0D03333g or YALI0F31735g or YALI0B03630g | -
977: ribonucleotide reductase | TRX1 + CDP => H2O + TRX1-disulphide + dCDP | nucleus | - | YALI0D03333g or YALI0F31735g or YALI0B03630g | -
979: ribonucleotide reductase | TRX1 + GDP => H2O + TRX1-disulphide + dGDP | nucleus | - | YALI0D03333g or YALI0F31735g or YALI0B03630g | -
9u: 1-acyl-sn-gylcerol-3-phosphate acyltransferase | acyl-CoA + 1-acyl-sn-glycerol 3-phosphate => phosphatidate + coenzyme A | lipid particle | - | YALI0E18964g or YALI0F10010g or YALI0D17534g | -
G3PD: glycerol-3-phosphate dehydrogenase (FAD) | FAD + glycerol 3-phosphate => FADH2 + dihydroxyacetone phosphate | cytoplasm | 1.1.5.3, 1.1.99.5 | YALI0B13970g | -
extra: glycerol transport, mm - cy | glycerol [mitochondrial membrane] <=> glycerol [cytoplasm] | several | - | - | -
xCARBOHYDRATE: carbohydrate pseudoreaction | 1.1851 (1-3)-beta-D-glucan + 0.296275 mannan + 0.00861753 trehalose + 1.09083 chitin_H2O(C8H13NO5)n => 1.2562 carbohydrate | cytoplasm | - | - | -
xION: ion pseudoreaction | 0.02 sulphate => ion | cytoplasm | - | - | -
yli0010: fatty-acid--CoA ligase (octadecadienoate), ER membrane | ATP + linoleate + coenzyme A => AMP + linoleoyl-CoA + diphosphate | endoplasmic reticulum membrane | - | YALI0D17864g | -
yli0011: fatty-acid--CoA ligase (octadecadienoate), lipid particle | ATP + linoleate + coenzyme A => AMP + linoleoyl-CoA + diphosphate | lipid particle | - | YALI0D17864g | -
yli0012: fatty-acid--CoA ligase (octadecadienoate), peroxisome | linoleate + coenzyme A + ATP => linoleoyl-CoA + AMP + diphosphate | peroxisome | - | YALI0E16016g | -
1618: 5'-nucleotidase (dUMP) | H2O + dUMP => phosphate + 2'-deoxyuridine | cytoplasm | - | - | -
1734: deoxyuridine kinase (ATP:deoxyuridine) | ATP + 2'-deoxyuridine => H+_p+1 + ADP + dUMP | cytoplasm | - | - | -
2026: pyridoxamine kinase | ATP + pyridoxamine => H+_p+1 + ADP + pyridoxamine 5'-phosphate | cytoplasm | - | - | -
2027: pyridoxamine phosphatase | H2O + pyridoxamine 5'-phosphate => phosphate + pyridoxamine | cytoplasm | - | - | -
3232g: DGPP phosphatase | H2O + 1,2-diacylglycerol 3-diphosphate => phosphate + phosphatidate + H+_p+1 | Golgi membrane | - | YALI0B14531g | -
3332g: PA kinase, Golgi membrane | ATP + phosphatidate <=> ADP + 1,2-diacylglycerol 3-diphosphate | Golgi membrane | - | - | -
3312g: lysoPE acyltransferase, lipid particle | 1-acylglycerophosphoethanolamine + acyl-CoA => phosphatidylethanolamine + coenzyme A | lipid particle | - | YALI0D16379g | -
3324g: PE phospholipase A2, lipid particle | H2O + phosphatidylethanolamine => H+_p+1 + fatty acid + 1-acylglycerophosphoethanolamine | lipid particle | - | YALI0F10010g | -

Genes: YALI0E14234g, YALI0C06930g, YALI0D18403g, YALI0F09339g, YALI0F18216g, YALI0D25234g, YALI0C12749g, YALI0A16379g, YALI0D09229g, YALI0D09361g, YALI0E14949g, YALI0F19052g, YALI0B14531g, YALI0F26785g, YALI0D16379g, YALI0F10010g, YALI0E30965g, YALI0F03597g, YALI0E18634g, YALI0F08283g, YALI0A20108g, YALI0E25652g, YALI0C17941g, YALI0E18964g, YALI0F19514g, YALI0B23430g, YALI0E25069g, YALI0F12089g, YALI0D03333g, YALI0F31735g, YALI0B03630g, YALI0D17534g, YALI0B13970g, YALI0D17864g, YALI0E16016g